Pathway: Cobalamin transport and metabolism - Bacillus anthracis Sterne
KEGG pathway bat04980
Organism: Bacillus anthracis Sterne (Prokaryotes > Bacteria > Bacilli > Bacillus)
Derived from the reference map by orthology, which does not show that the pathway is active here.
Class: Organismal Systems > Digestive system

Interactions and regulation (reference wiring, genes placed by orthology):
  Key: -> activation, -| inhibition, => induced expression, =| repressed expression, --- binding, -+- dissociation, ..> indirect effect, -/- lost interaction, ... state change.
  BAS1388 [MMAB] -> Cob(II)alamin (binding/association)

Genes:
  BAS1388: ATP:cob(I)alamin adenosyltransferase, putative [K00798; EC 2.5.1.17]
  BAS4156: 5-methyltetrahydrofolate--homocysteine methyltransferase [K00548; EC 2.1.1.13]
